Path2Models BMID000000142226: Aminobenzoate degradation
Organism: Azoarcus sp. KH32C
15 reactions and 18 genes.
The model assigns no subsystems; reactions are grouped by the KEGG pathway of their KEGG reaction, so a group may be only a fragment of its pathway. Arrows are two-way because the pipeline did not curate directions.

reaction | equation | compartment | EC | gene rule | PMID
MNXR1863_i: (S)-3-Hydroxybutanoyl-CoA hydro-lyase | H2O + crotonoyl-CoA(4-) ⇌ (S)-3-hydroxybutanoyl-CoA(4-) | intracellular | 4.2.1.-, 4.2.1.116, 4.2.1.17, 4.2.1.55 | AZKH_0739 or AZKH_1857 or AZKH_4266 or AZKH_4506 | -
MNXR9744_i: benzoate:CoA ligase (AMP-forming) | diphosphate(3-) + AMP + benzoyl-CoA ⇌ CoA + benzoate + ATP | intracellular | 6.2.1.25 | AZKH_2151 or AZKH_4514 | -
MNXR59251_i: Benzoyl phosphate phosphohydrolase | H2O + Benzoyl phosphate ⇌ 2 H(+) + benzoate + phosphate | intracellular | 3.6.1.7 | AZKH_1288 | -
MNXR9831_i: Acylamide aminohydrolase | H2O + benzamide ⇌ NH4(+) + benzoate | intracellular | 3.5.1.13, 3.5.1.4, 3.5.5.1 | AZKH_p0016 | -
MNXR6101_i: Anthranilate,NADH:oxygen oxidoreductase (1,2-hydroxylating, deaminating, decarboxylating) | 3 H(+) + NADH(2-) + anthranilate + dioxygen ⇌ CO(2) + NH4(+) + catechol + NAD(+) | intracellular | 1.14.12.1 | AZKH_1938 or AZKH_2784 | -
MNXR5836_i: Anthranilate,NADPH:oxygen oxidoreductase (1,2-hydroxylating, deaminating, decarboxylating) | 3 H(+) + anthranilate + dioxygen + NADPH ⇌ CO(2) + NH4(+) + catechol + NADP(+) | intracellular | 1.14.12.1 | AZKH_1938 or AZKH_2784 | -
MNXR56763_i: anthranilyl-CoA,NADH:oxygen oxidoreductase (de-aromatizing) | H2O + 2 NADP(+) + 2-Amino-5-oxo-cyclohex-1-enecarboxy-CoA ⇌ H(+) + anthraniloyl-CoA(4-) + dioxygen + 2 NADPH | intracellular | 1.14.13.40 | AZKH_1863 | -
MNXR59580_i: anthranilyl-CoA,NADH:oxygen oxidoreductase (de-aromatizing) | H2O + 2 NAD(+) + 2-Amino-5-oxo-cyclohex-1-enecarboxy-CoA ⇌ H(+) + 2 NADH(2-) + anthraniloyl-CoA(4-) + dioxygen | intracellular | 1.14.13.40 | AZKH_1863 | -
MNXR8589_i: Anthranilate:CoA ligase (AMP-forming) | diphosphate(3-) + anthraniloyl-CoA(4-) + AMP ⇌ CoA + anthranilate + ATP | intracellular | 6.2.1.32 | AZKH_1850 | -
MNXR5340_i: vanillate:oxygen oxidoreductase (demethylating) | H2O + 3,4-dihydroxybenzoate + formaldehyde + NAD(+) ⇌ H(+) + NADH(2-) + dioxygen + vanillate | intracellular | 1.14.13.82 | AZKH_2283 or AZKH_2553 | -
MNXR60471_i: R07668 | H(+) + cob(I)alamin + vanillate ⇌ 3,4-dihydroxybenzoate + Methylcobalamin | intracellular | 2.1.1.- | AZKH_2283 or AZKH_2553 | -
MNXR22490_i: RXN-2.c | 3,4-dihydroxybenzoate + 5-methyltetrahydrofolate(2-) ⇌ (6S)-5,6,7,8-tetrahydrofolate + vanillate | intracellular | 2.1.1.- | AZKH_2283 or AZKH_2553 | -
MNXR6332_i: 4-Nitrophenyl phosphate phosphohydrolase | H2O + 4-nitrophenyl phosphate ⇌ H(+) + 4-nitrophenolate + phosphate | intracellular | 3.1.3.1, 3.1.3.2, 3.1.3.41 | AZKH_p0559 | -
MNXR60527_i: 3-hydroxy-5-oxohexanoyl-CoA:acetate CoA-transferase | acetate + 3-hydroxy-5- oxohexanoyl-CoA ⇌ acetyl-CoA(4-) + 3-hydroxy-5-oxohexanoate | intracellular | 2.8.3.-, 2.8.3.8 | AZKH_p0588 | -
MNXR8588_i: 4-Hydroxybenzoate:CoA ligase (AMP-forming) | diphosphate(3-) + AMP + 4-hydroxybenzoyl-CoA(4-) ⇌ CoA + 4-hydroxybenzoate + ATP | intracellular | 6.2.1.27 | AZKH_1859 or AZKH_4507 | -

Genes: AZKH_0739, AZKH_1857, AZKH_4266, AZKH_4506, AZKH_2151, AZKH_4514, AZKH_p0559, AZKH_2283, AZKH_2553, AZKH_1863, AZKH_1850, AZKH_1938, AZKH_2784, AZKH_1288, AZKH_p0016, AZKH_p0588, AZKH_1859, AZKH_4507